Nitrogen metabolism in an organism or community that the file does not name
Subsystem of Anoxybacillus_SEED_model (itsamit/GCM), a genome-scale metabolic model of an organism or community that the file does not name. It holds 4 reactions and 5 genes.
The model file names no subsystems; reactions are grouped by the subsystem or pathway that their identifiers have in BiGG, VMH, KEGG or MetaCyc, so a group may be only a fragment of its pathway.

1. ammonia NAD plus oxidoreductase (rxn00109_c0), EC 1.7.1.10, 1.7.99.1
   H2O + NAD + NH3 <=> NADH + 2 H+ + Hydroxylamine  (cytosol_0)
   Genes: fig|6666666.1000596.peg.147

2. Ammonia:ferredoxin oxidoreductase (rxn05893_c0), EC 1.7.7.1
   2 H2O + NH3 + 6 Oxidizedferredoxin <=> 8 H+ + Nitrite + 6 Reducedferredoxin  (cytosol_0)
   Genes: fig|6666666.1000596.peg.2541

3. ammonium-hydroxide:NADP+ oxidoreductase (rxn00568_c0), EC 1.6.6.-, 1.7.1.15, 1.7.1.4
   3 NADH + 5 H+ + Nitrite => 2 H2O + 3 NAD + NH3  (cytosol_0)
   Genes: (fig|6666666.1000596.peg.2603 or fig|6666666.1000596.peg.2045) and fig|6666666.1000596.peg.2604 and unknown gene

4. Nitrite reductase NADPH (rxn00569_c0), EC 1.7.1.4
   3 NADPH + 5 H+ + Nitrite => 2 H2O + 3 NADP + NH3  (cytosol_0)
   Genes: fig|6666666.1000596.peg.2604 or fig|6666666.1000596.peg.2045 or fig|6666666.1000596.peg.2603